iCTH665 (maranasgroup/iCTH669): Citrate cycle (TCA cycle)
Organism: an organism or community that the file does not name
3 reactions and 4 genes.
The model file names no subsystems; reactions are grouped by the subsystem or pathway that their identifiers have in BiGG, VMH, KEGG or MetaCyc, so a group may be only a fragment of its pathway.

- Isocitrate_c + NADP_c -> H plus c + NADPH_c + Oxalosuccinate_c in the cytosol. Isocitrate:NADP+ oxidoreductase (decarboxylating) (EC 1.1.1.42), encoded by GenBank_isocitrate_dehydrogenase,_NADP__dependent_Clo1313_1944.
- H plus c + Oxalosuccinate_c -> 2 Oxoglutarate c + CO2_c in the cytosol. oxalosuccinate carboxy-lyase (2-oxoglutarate-forming) (EC 1.1.1.42), encoded by GenBank_isocitrate_dehydrogenase,_NADP__dependent_Clo1313_1944.
- 2 Oxoglutarate c + CoA_c + 2 Oxidizedferredoxin_c -> CO2_c + 2 Reducedferredoxin_c + H plus c + Succinyl CoA c in the cytosol. 2-oxoglutarate:ferredoxin oxidoreductase (decarboxylating) (EC 1.2.7.3), encoded by GenBank_thiamine_pyrophosphate_TPP__binding_domain__containing_protein_Clo1313_1355 or GenBank_4Fe__4S_ferredoxin_iron__sulfur_binding_domain_protein_Clo1313_1353 or GenBank_Pyruvate/ketoisovalerate_oxidoreductase,_catalytic_domain_Clo1313_1356.